The Consensus Genome-Scale Metabolic Model of Yeast (hongzhonglu/digital_cell_course): Lysine metabolism
Organism: Saccharomyces cerevisiae S288C
8 reactions and 13 genes.

reaction | equation | compartment | EC | gene rule | PMID
r_0018: 2-aminoadipate transaminase | 2-oxoadipic acid + L-glutamate <-> 2-oxoglutarate + L-2-aminoadipate | cytoplasm | 2.6.1.39, 2.6.1.57, 2.6.1.7 | YER152C or ARO8 or BNA3 | 10714900, 19342587
r_0678: L-aminoadipate-semialdehyde dehydrogenase (NADPH) | ATP + H+ + L-2-aminoadipate + NADPH -> AMP + diphosphate + L-allysine + NADP(+) | cytoplasm | 1.2.1.31, 1.2.1.95, 2.7.8.7 | LYS2 and LYS5 | 3928261
r_0989: saccharopine dehydrogenase (NADP, L-glutamate forming) | H+ + L-allysine + L-glutamate + NADPH -> H2O + L-saccharopine + NADP(+) | cytoplasm | 1.5.1.10 | LYS9 | 3123231
r_0988: saccharopine dehydrogenase (NAD, L-lysine forming) | H2O + L-saccharopine + NAD -> 2-oxoglutarate + H+ + L-lysine + NADH | cytoplasm | 1.5.1.7 | LYS1 | 3928261
r_0027: 2-methylcitrate dehydratase | homocitrate <-> but-1-ene-1,2,4-tricarboxylic acid + H2O | mitochondrion | 4.2.1.36 | LYS4 | 5908136
r_0542: homoacontinate hydratase | but-1-ene-1,2,4-tricarboxylic acid + H2O <-> homoisocitrate | mitochondrion | 4.2.1.36 | ACO2 or LYS4 | 2507177
r_0545: homoisocitrate dehydrogenase | homoisocitrate + NAD -> 2-oxoadipic acid + CO2 + NADH | mitochondrion | 1.1.1.87 | LYS12 | 10714900
r_4193: S-Adenosyl-L-methionine:histone-L-lysine N6-methyltransferase | S-adenosyl-L-methionine + L-lysine-[histone] <-> H+ + S-adenosyl-L-homocysteine + N6-methyl-L-lysine-[histone] | nucleus | 2.1.1.43 | SET1 or DOT1 or SET2 | -

Genes: YER152C, ARO8, BNA3, LYS4, ACO2, LYS12, LYS2, LYS5, LYS1, LYS9, SET1, DOT1, SET2